# Oxidative phosphorylation - Roseburia intestinalis M50/1
KEGG pathway rim00190
Organism: Roseburia intestinalis M50/1 (Prokaryotes > Bacteria > Clostridia > Roseburia)
The steps and any description are KEGG's general ones. This genome's genes are matched to them by orthology.
Class: Metabolism > Energy metabolism

Genes:
ROI_34140: ATP synthase F1 subcomplex alpha subunit [K02111; EC 7.1.2.2, 7.2.2.1]
ROI_34160: ATP synthase F1 subcomplex beta subunit [K02112; EC 7.1.2.2, 7.2.2.1]
ROI_01130: ATP synthase F1 subcomplex beta subunit [K02112; EC 7.1.2.2, 7.2.2.1]
ROI_01120: ATP synthase, F1 gamma subunit [K02115]
ROI_34150: ATP synthase F1 subcomplex gamma subunit [K02115]
ROI_01100: ATP synthase, F1 delta subunit [K02113]
ROI_34130: ATP synthase F1 subcomplex delta subunit [K02113]
ROI_34170: ATP synthase F1 subcomplex epsilon subunit [K02114]
ROI_01140: ATP synthase F1 subcomplex epsilon subunit [K02114]
ROI_34100: ATP synthase F0 subcomplex A subunit [K02108]
ROI_01090: ATP synthase F0 subcomplex B subunit [K02109]
ROI_01080: ATP synthase F0 subcomplex C subunit [K02110]
ROI_34110: ATP synthase F0 subcomplex C subunit [K02110]
ROI_35830: Archaeal/vacuolar-type H+-ATPase subunit A [K02117; EC 7.1.2.2, 7.2.2.1]
ROI_35840: Archaeal/vacuolar-type H+-ATPase subunit B [K02118]
ROI_35780: Archaeal/vacuolar-type H+-ATPase subunit C [K02119]
ROI_35850: H(+)-transporting ATP synthase, vacuolar type, subunit D [K02120]
ROI_35810: Archaeal/vacuolar-type H+-ATPase subunit F [K02122]
ROI_35770: hypothetical protein [K02107]
ROI_35800: ATP synthase subunit C. [K02124]
ROI_19190: Inorganic pyrophosphatase/exopolyphosphatase [K15986; EC 3.6.1.1]
ROI_40340: Polyphosphate kinase [K00937; EC 2.7.4.1]
ROI_21490: Polyphosphate kinase [K00937; EC 2.7.4.1]

Modules complete in this genome:
F-type ATPase, prokaryotes and chloroplasts (M00157)
